One subsystem of JCP8151B.KEGGprot (emmamglass/reconstructor), a genome-scale metabolic model of an organism or community that the file does not name: 9 reactions and 3 genes.
The model file names no subsystems; reactions are grouped by the subsystem or pathway that their identifiers have in BiGG, VMH, KEGG or MetaCyc, so a group may be only a fragment of its pathway.
Gene identifiers with a prefix, such as rha:RHA1_ro06665, appear to be sequence matches in KEGG and can belong to other species.

1. Aminodeoxychorismate Synthase, EC 2.6.1.85
   L-Glutamine + Chorismate ⇌ ADC + L-Glutamate  (cytosol)
   Genes: rha:RHA1_ro06665

2. Folylpolyglutamate synthase, EC 6.3.2.17
   ATP + L-Glutamate + Tetrahydrofolate ⇌ THF-L-glutamate + ADP + Phosphate + H+  (cytosol)
   Genes: gvg:HMPREF0421_21186

3. Tetrahydrofolyl-[Glu](n):L-glutamate gamma-ligase (ADP-forming), EC 6.3.2.17
   ATP + L-Glutamate ⇌ ADP + Phosphate + THF-L-glutamate  (cytosol)
   Genes: gvg:HMPREF0421_21186

4. 7,8-dihydrofolate synthetase, EC 6.3.2.12, 6.3.2.17
   Dihydropteroate + ATP + L-Glutamate → ADP + Phosphate + H+ + Dihydrofolate  (cytosol)
   Genes: gvg:HMPREF0421_21186

5. 4-amino-4-deoxychorismate pyruvate-lyase, EC 4.1.3.38
   ADC → Pyruvate + H+ + ABEE  (cytosol)

6. Gtp 8,9-Hydrolase, EC 3.5.4.16
   H2O + GTP → Formamidopyrimidine nucleoside triphosphate + H+  (cytosol)
   Genes: ful:C4N20_06915

7. Formamidopyrimidine Nucleoside Triphosphate Amidohydrolase, EC 3.5.4.16
   H2O + Formamidopyrimidine nucleoside triphosphate ⇌ 2,5-Diaminopyrimidine nucleoside triphosphate + Formate + H+  (cytosol)
   Genes: ful:C4N20_06915

8. 2,5-Diaminopyrimidine Nucleoside Triphosphate Mutase, EC 3.5.4.16
   2,5-Diaminopyrimidine nucleoside triphosphate ⇌ 2,5-Diamino-6-(5'-triphosphoryl-3',4'-trihydroxy-2'-oxopentyl)- amino-4-oxopyrimidine  (cytosol)
   Genes: ful:C4N20_06915

9. 2-Amino-4-Hydroxy-6-(Erythro-1,2,3-Trihydroxypropyl) Dihydropteridine Triphosphate Hydrolase, EC 3.5.4.16
   2,5-Diamino-6-(5'-triphosphoryl-3',4'-trihydroxy-2'-oxopentyl)- amino-4-oxopyrimidine → 7,8-Dihydroneopterin 3'-triphosphate + H2O  (cytosol)
   Genes: ful:C4N20_06915

Subsystem: Folate biosynthesis